Heavy Metal Tolerance in an organism or community that the file does not name
Subsystem of NP_bin_49_pep (JianfengLiu1/Biohydrogen_GEMs_iMeta), a genome-scale metabolic model of an organism or community that the file does not name. It holds 4 reactions and 1 gene.
The model file names no subsystems; reactions are grouped by the subsystem or pathway that their identifiers have in BiGG, VMH, KEGG or MetaCyc, so a group may be only a fragment of its pathway.

- Cadmium [cytosol] + H+ [periplasm] -> Cadmium [extracellular space] + H+ [cytosol]. Cadmium  Cd2  transport out via proton antiport  cytosolexternal, encoded by NP_bin_49_GM000795.
- Cadmium [periplasm] + H+ [periplasm] -> Cadmium [extracellular space] + H+ [cytosol]. Cadmium  Cd2  transport out via proton antiport  periplasmexternal, encoded by NP_bin_49_GM000795.
- H+ [periplasm] + Zinc [cytosol] -> H+ [cytosol] + Zinc [extracellular space]. Zinc  Zn2  transport out via proton antiport  cytosolexternal, encoded by NP_bin_49_GM000795.
- H+ [periplasm] + Zinc [periplasm] -> H+ [cytosol] + Zinc [extracellular space]. Zinc  Zn2  transport out via proton antiport  periplasmexternal, encoded by NP_bin_49_GM000795.